One subsystem of AGORA2 Escherichia coli P0299917 8, a genome-scale metabolic model of Escherichia coli P0299917 8, version 2.01: 29 reactions and 29 genes.

- 2 isobutyryl-CoA(4-) + O2 -> 2 2-Methylprop-2-enoyl-CoA + 2 H2O in the cytosol. acyl-CoA dehydrogenase (Isobutiryl-CoA) (EC 1.3.8.1), encoded by ECP02999178_RS04045.
- (R)-2,3-Dihydroxy-3-methylbutanoate -> 3-methyl-2-oxobutanoate + H2O in the cytosol. dihydroxy-acid dehydratase (2,3-dihydroxy-3-methylbutanoate) (EC 4.2.1.9), encoded by 1116054.3.4697.peg.
- 3-Carboxy-3-hydroxy-4-methylpentanoate + CoA + H+ <-> 3-methyl-2-oxobutanoate + Acetyl-CoA + H2O in the cytosol. 3-methyl-2-oxobutanoate synthase (EC 2.3.3.13, 4.1.3.12), encoded by 1116054.3.594.peg.
- 2-Oxoglutarate + L-valine <-> 3-methyl-2-oxobutanoate + L-glutamate in the cytosol. Valine Transaminase (EC 2.6.1.42, 2.6.1.6), encoded by 1116054.3.4696_18.peg.
- Pyruvate + L-valine <-> 3-methyl-2-oxobutanoate + L-alanine in the cytosol. Valine-pyruvate aminotransferase, reversible (EC 2.6.1.66), encoded by 1116054.3.4486.peg.
- 2-Oxoglutarate + L-isoleucine <-> 3-methyl-2-oxopentanoate + L-glutamate in the cytosol. Isoleucine Transaminase (EC 2.6.1.42), encoded by 1116054.3.4696_18.peg.
- 3-methyl-2-oxopentanoate + CoA + NAD+ -> 2-methylbutanoyl-CoA(4-) + CO2 + NADH in the cytosol. 2-oxoisovalerate dehydrogenase (acylating; 3-methyl-2-oxopentanoate) (EC 1.2.1.25), no gene assigned.
- 2 2-methylbutanoyl-CoA(4-) + O2 -> 2 2-methylcrotonoyl-CoA(4-) + 2 H2O in the cytosol. (S)-2-methylbutanoyl-CoA:oxygen 2,3-oxidoreductase (EC 1.3.8.1), encoded by ECP02999178_RS04045.
- 2-Oxoglutarate + L-leucine <-> 4-methyl-2-oxopentanoate + L-glutamate in the cytosol. Leucine Transaminase (EC 2.6.1.42, 2.6.1.6, 2.6.1.67), encoded by 1116054.3.4696_18.peg.
- 4-methyl-2-oxopentanoate + CoA + NAD+ <-> CO2 + Isovaleryl-CoA + NADH in the cytosol. 2-oxoisovalerate dehydrogenase (acylating; 4-methyl-2-oxopentaoate) (EC 1.2.1.25), no gene assigned.
- 3-hydroxy-2-methylpropanoate + NAD+ -> 2-methyl-3-oxopropanoate + H+ + NADH in the cytosol. 3 hydroxyisobutyrate dehydrogenase (EC 1.1.1.31), encoded by ECP02999178_RS24410 or ECP02999178_RS16360.
- D-erythro-3-Methylmalate + NAD+ -> 2-Oxobutanoate + CO2 + NADH in the cytosol. (2R,3S)-3-methylmalate:NAD+ oxidoreductase, encoded by 1116054.3.593.peg.
- 2-Oxobutanoate + Hydroxy ethyl Thiamin diphosphate <-> (S)-2-Aceto-2-hydroxybutanoate + Thiamine diphosphate in the cytosol. (S)-2-Aceto-2-hydroxybutanoate pyruvate-lyase (carboxylating) (EC 2.2.1.6), encoded by 1116054.3.4598_7.peg or 1116054.3.4599_6.peg or 1116054.3.4694_6.peg or 1116054.3.4695_7.peg or 1116054.3.599_6.peg or 1116054.3.600_7.peg.
- (S)-2-Aceto-2-hydroxybutanoate <-> (R)-3-Hydroxy-3-methyl-2-oxopentanoate in the cytosol. (S)-2-Aceto-2-hydroxybutanoate isomerase (EC 1.1.1.86, 5.4.99.3), encoded by ECP02999178_RS23930.
- (R)-2,3-Dihydroxy-3-methylpentanoate + NADP+ <-> (R)-3-Hydroxy-3-methyl-2-oxopentanoate + H+ + NADPH in the cytosol. (R)-2,3-Dihydroxy-3-methylpentanoate:NADP+ oxidoreductase (EC 1.1.1.86), encoded by ECP02999178_RS23930.
- (S)-2-Aceto-2-hydroxybutanoate + H+ + NADPH <-> (R)-2,3-Dihydroxy-3-methylpentanoate + NADP+ in the cytosol. ketol-acid reductoisomerase (2-Acetolactate) (EC 1.1.1.86), encoded by 1116054.3.4702.peg.
- (R)-2,3-Dihydroxy-3-methylpentanoate -> 3-methyl-2-oxopentanoate + H2O in the cytosol. Dihydroxy-acid dehydratase (2,3-dihydroxy-3-methylpentanoate) (EC 4.2.1.9), encoded by 1116054.3.4697.peg.
- H+ + Pyruvate + Thiamine diphosphate -> CO2 + Hydroxy ethyl Thiamin diphosphate in the cytosol. pyruvatethiamin diphosphate acetaldehydetransferase (EC 2.2.1.6), encoded by ((ECP02999178_RS03190 or ECP02999178_RS23365 or ECP02999178_RS23890) and (ECP02999178_RS23895 or ECP02999178_RS23360 or ECP02999178_RS03195 or ECP02999178_RS26885)) or ECP02999178_RS03375.
- (S)-2-Acetolactate + Thiamine diphosphate <-> Hydroxy ethyl Thiamin diphosphate + Pyruvate in the cytosol. 2-Acetolactate pyruvate-lyase (carboxylating) (EC 2.2.1.6), encoded by 1116054.3.4598_7.peg or 1116054.3.4599_6.peg or 1116054.3.4694_6.peg or 1116054.3.4695_7.peg or 1116054.3.599_6.peg or 1116054.3.600_7.peg.
- S-Acetyldihydrolipoamide + Thiamine diphosphate -> Hydroxy ethyl Thiamin diphosphate + lipoamide in the cytosol. Lipoamide synthase (EC 1.2.4.1), encoded by ECP02999178_RS03375.
- 3-Carboxy-2-hydroxy-4-methylpentanoate + NAD+ <-> 3-Carboxy-4-methyl-2-oxopentanoate + H+ + NADH in the cytosol. 3-isopropylmalate dehydrogenase (EC 1.1.1.85), encoded by 1116054.3.593.peg.
- 3-Carboxy-4-methyl-2-oxopentanoate + H+ -> 4-methyl-2-oxopentanoate + CO2 in the cytosol. 2-Oxo-4-methyl-3-carboxypentanoate decarboxylation (EC 1.1.1.85), no gene assigned.
- 3-Carboxy-2-hydroxy-4-methylpentanoate <-> 2-Isopropylmaleate + H2O in the cytosol. 3-isopropylmalate dehydratase (EC 4.2.1.33), encoded by 1116054.3.591_16.peg or 1116054.3.592_15.peg.
- 2-Isopropylmaleate + H2O <-> 3-Carboxy-3-hydroxy-4-methylpentanoate in the cytosol. 2-isopropylmalate hydratase (EC 4.2.1.33), encoded by 1116054.3.591_16.peg or 1116054.3.592_15.peg.
- (R)-2,3-Dihydroxy-3-methylbutanoate + NADP+ <-> (S)-2-Acetolactate + H+ + NADPH in the cytosol. ketol-acid reductoisomerase (2,3-dihydroxy-3-methylbutanoate) (EC 1.1.1.86), encoded by 1116054.3.4702.peg.
- (S)-2-Acetolactate <-> 2-Oxo-3-hydroxyisovalerate in the cytosol. (S)-2-Acetolactate isomerase (EC 5.4.99.3, 1.1.1.86), encoded by 1116054.3.4702.peg.
- (R)-2,3-Dihydroxy-3-methylbutanoate + NADP+ <-> 2-Oxo-3-hydroxyisovalerate + H+ + NADPH in the cytosol. ketol-acid reductoisomerase (2,3-dihydroxy-3-methylbutanoate) (EC 1.1.1.86), encoded by 1116054.3.4702.peg.
- 2-methylacetoacetyl-CoA(4-) + CoA -> Acetyl-CoA + Propanoyl-CoA in the cytosol. 2-Methylacetyl-CoA thiolase (EC 2.3.1.16), encoded by ECP02999178_RS24405 or ECP02999178_RS16365.
- H+ + (S)-methylmalonyl-CoA(5-) -> CO2 + Propanoyl-CoA in the cytosol. Methylmalonyl Coenzyme A Decarboxylase (EC 4.1.1.9), encoded by ECP02999178_RS19320.

Subsystem: Valine, leucine, and isoleucine metabolism